Valine, leucine and isoleucine biosynthesis in an organism or community that the file does not name
Subsystem of bin40.mdl (vicru93/Community-scale-metabolic-modelling-in-AD), a genome-scale metabolic model of an organism or community that the file does not name. It holds 13 reactions and 18 genes.
The model file names no subsystems; reactions are grouped by the subsystem or pathway that their identifiers have in BiGG, VMH, KEGG or MetaCyc, so a group may be only a fragment of its pathway.

reaction | equation | compartment | EC | gene rule | PMID
(R)-2,3-Dihydroxy-3-methylpentanoate:NADP+ oxidoreductase (isomerizing) | NADP + 2,3-Dihydroxy-3-methylvalerate <=> NADPH + H+ + (R)-3-Hydroxy-3-methyl-2-oxopentanoate | cytosol | 1.1.1.86 | bin40.fa_assembly.RAST.CDS.1448 or (bin40.fa_assembly.RAST.CDS.1448_mRNA and bin40.fa_assembly.RAST.CDS.1448) | -
(S)-2-Aceto-2-hydroxybutanoate:NADP+ oxidoreductase (isomerizing) | 2-Aceto-2-hydroxybutanoate <=> (R)-3-Hydroxy-3-methyl-2-oxopentanoate | cytosol | 5.4.99.3, 1.1.1.86 | bin40.fa_assembly.RAST.CDS.1448 or (bin40.fa_assembly.RAST.CDS.1448_mRNA and bin40.fa_assembly.RAST.CDS.1448) | -
3-Isopropylmalate hydro-lyase | 3-Isopropylmalate <=> H2O + 2-Isopropylmaleate | cytosol | 4.2.1.33 | bin40.fa_assembly.RAST.CDS.1609_mRNA and bin40.fa_assembly.RAST.CDS.1609 and bin40.fa_assembly.RAST.CDS.1610 and bin40.fa_assembly.RAST.CDS.1610_mRNA | -
2-Isopropylmalate hydro-lyase | 2-Isopropylmalate <=> H2O + 2-Isopropylmaleate | cytosol | 4.2.1.33 | (bin40.fa_assembly.RAST.CDS.1610 and bin40.fa_assembly.RAST.CDS.1610_mRNA) or (bin40.fa_assembly.RAST.CDS.1609 and bin40.fa_assembly.RAST.CDS.1609_mRNA) | -
3-Isopropylmalate:NAD+ oxidoreductase | NAD + 3-Isopropylmalate <=> NADH + H+ + 2-isopropyl-3-oxosuccinate | cytosol | 1.1.1.85 | bin40.fa_assembly.RAST.CDS.1611 and bin40.fa_assembly.RAST.CDS.1611_mRNA | -
2-Oxo-4-methyl-3-carboxypentanoate decarboxylation | H+ + 2-isopropyl-3-oxosuccinate => CO2 + 4MOP | cytosol | - | - | -
(R)-2,3-Dihydroxy-3-methylpentanoate hydro-lyase | 2,3-Dihydroxy-3-methylvalerate => H2O + 3MOP | cytosol | 4.2.1.9 | bin40.fa_assembly.RAST.CDS.1447 and bin40.fa_assembly.RAST.CDS.1447_mRNA | -
(2R,3S)-3-methylmalate:NAD+ oxidoreductase | NADH + CO2 + 2-Oxobutyrate <=> NAD + D-erythro-3-Methylmalate | cytosol | 1.1.1.85 | bin40.fa_assembly.RAST.CDS.1611 and bin40.fa_assembly.RAST.CDS.1611_mRNA | -
(R)-2,3-Dihydroxy-3-methylbutanoate:NADP+ oxidoreductase (isomerizing) | NADP + 2,3-Dihydroxy-isovalerate <=> NADPH + H+ + 2-Oxo-3-hydroxyisovalerate | cytosol | 1.1.1.86 | bin40.fa_assembly.RAST.CDS.1448 or (bin40.fa_assembly.RAST.CDS.1448_mRNA and bin40.fa_assembly.RAST.CDS.1448) | -
pyruvate:2-oxobutanoate acetaldehydetransferase (decarboxylating) | Pyruvate + H+ + 2-Oxobutyrate => CO2 + 2-Aceto-2-hydroxybutanoate | cytosol | 2.2.1.6 | bin40.fa_assembly.RAST.CDS.1450 and bin40.fa_assembly.RAST.CDS.1449 and bin40.fa_assembly.RAST.CDS.146 and bin40.fa_assembly.RAST.CDS.146_mRNA and bin40.fa_assembly.RAST.CDS.1450_mRNA and bin40.fa_assembly.RAST.CDS.1449_mRNA | -
pyruvate:pyruvate acetaldehydetransferase (decarboxylating) | 2 Pyruvate + H+ => CO2 + (2S)-2-hydroxy-2-methyl-3-oxobutanoate | cytosol | 4.1.3.18, 2.2.1.6 | bin40.fa_assembly.RAST.CDS.1450 and bin40.fa_assembly.RAST.CDS.1449 and bin40.fa_assembly.RAST.CDS.146 and bin40.fa_assembly.RAST.CDS.146_mRNA and bin40.fa_assembly.RAST.CDS.1450_mRNA and bin40.fa_assembly.RAST.CDS.1449_mRNA | -
(R)-2,3-Dihydroxy-3-methylbutanoate hydro-lyase | (2R)-2,3-dihydroxy-3-methylbutanoate => H2O + 3-Methyl-2-oxobutanoate | cytosol | 4.2.1.9 | bin40.fa_assembly.RAST.CDS.1447 and bin40.fa_assembly.RAST.CDS.1447_mRNA | -
acetyl-CoA:3-methyl-2-oxobutanoate C-acetyltransferase (thioester-hydrolysing, carboxymethyl-forming) | H2O + Acetyl-CoA + 3-Methyl-2-oxobutanoate => CoA + H+ + 2-Isopropylmalate | cytosol | 4.1.3.12, 2.3.3.13 | bin40.fa_assembly.RAST.CDS.1608_mRNA and bin40.fa_assembly.RAST.CDS.1608 | -